One subsystem of Path2Models BMID000000141659, a genome-scale metabolic model of Pseudoxanthomonas suwonensis (strain 11-1): 16 reactions and 22 genes.
The model assigns no subsystems; reactions are grouped by the KEGG pathway of their KEGG reaction, so a group may be only a fragment of its pathway. Arrows are two-way because the pipeline did not curate directions.

reaction | equation | compartment | EC | gene rule | PMID
6-phospho-D-gluconate:NADP+ 2-oxidoreductase (decarboxylating) | CO(2) + D-ribulose 5-phosphate(2-) + NADPH <=> 6-phosphonatooxy-D-gluconate + NADP(+) | intracellular | 1.1.1.-, 1.1.1.44 | Psesu_2564 | -
D-glucose-6-phosphate:NADP+ 1-oxidoreductase | H(+) + 6-O-phosphono-D-glucono-1,5-lactone + NADPH <=> NADP(+) + beta-D-glucose 6-phosphate(2-) | intracellular | 1.1.1.49 | Psesu_1292 | -
Isocitrate:NADP+ oxidoreductase (decarboxylating) | CO(2) + 2-oxoglutarate + NADPH <=> NADP(+) + isocitrate(3-) | intracellular | 1.1.1.42 | Psesu_3064 or Psesu_2047 | -
glutathione:NADP+ oxidoreductase | H(+) + glutathione disulfide(2-) + NADPH <=> NADP(+) + 2 glutathione | intracellular | 1.6.4.2, 1.8.1.7 | Psesu_2210 | -
glutathione:hydrogen-peroxide oxidoreductase | hydrogen peroxide + 2 glutathione <=> glutathione disulfide(2-) + 2 H2O | intracellular | 1.11.1.9 | Psesu_1771 | -
gamma-L-glutamyl-L-cysteine:glycine ligase (ADP-forming) | H(+) + glutathione + ADP + phosphate <=> glycine + ATP + L-gamma-glutamyl-L-cysteinate(1-) | intracellular | 6.3.2.3 | Psesu_2400 | -
L-glutamate:L-cysteine gamma-ligase (ADP-forming) | H(+) + L-gamma-glutamyl-L-cysteinate(1-) + ADP + phosphate <=> ATP + L-cysteine zwitterion + L-glutamate | intracellular | 6.3.2.2 | Psesu_2751 | -
L-cysteinylglycine dipeptidase | H2O + L-cysteinylglycine <=> glycine + L-cysteine zwitterion | intracellular | 3.4.11.1, 3.4.11.2, 3.4.11.23, 3.4.13.-, 3.4.13.18, 3.4.13.3 | Psesu_2427 or Psesu_2624 | -
R04951 | H2O + R-S-Cysteinylglycine <=> S-alkyl-L-cysteine + glycine | intracellular | 3.4.11.1, 3.4.11.2, 3.4.11.23, 3.4.13.- | Psesu_2427 or Psesu_2624 | -
(5-Glutamyl)-peptide:amino-acid 5-glutamyltransferase | H2O + R-S-Glutathione <=> H(+) + R-S-Cysteinylglycine + L-glutamate | intracellular | 2.3.2.2 | Psesu_0447 or Psesu_1196 | -
glutathione gamma-glutamylaminopeptidase | H2O + glutathione <=> L-cysteinylglycine + L-glutamate | intracellular | 2.3.2.2, 3.4.11.4, 3.4.19.13 | Psesu_0447 or Psesu_1196 | -
glutathione:L-amino-acid 5-glutamyltransferase | H(+) + an L-amino acid + glutathione <=> 5-L-glutamyl amino acid + L-cysteinylglycine | intracellular | 2.3.2.2 | Psesu_0447 or Psesu_1196 | -
RX:glutathione R-transferase | hexyl group + R-S-Glutathione <=> glutathione + RX | intracellular | 2.5.1.18 | Psesu_1009 or Psesu_1444 or Psesu_1756 or Psesu_2279 or Psesu_2688 or Psesu_2714 or Psesu_2817 or Psesu_2973 | -
S-adenosylmethioninamine:spermidine 3-aminopropyltransferase | H(+) + 5'-S-methyl-5'-thioadenosine + spermine(4+) <=> spermidine(3+) + S-adenosylmethioninaminium | intracellular | 2.5.1.16, 2.5.1.22 | Psesu_0148 or Psesu_2186 | -
S-adenosylmethioninamine:putrescine 3-aminopropyltransferase | H(+) + spermidine(3+) + 5'-S-methyl-5'-thioadenosine <=> putrescine + S-adenosylmethioninaminium | intracellular | 2.5.1.16 | Psesu_0148 or Psesu_2186 | -
S-adenosylmethioninamine:cadaverine 3-aminopropyltransferase | H(+) + 5'-S-methyl-5'-thioadenosine + aminopropylcadaverine <=> S-adenosylmethioninaminium + cadaverine | intracellular | 2.5.1.16 | Psesu_0148 or Psesu_2186 | -

Subsystem: Glutathione metabolism